Chloroalkane and chloroalkene degradation in Streptococcus pseudopneumoniae IS7493
Subsystem of 1054460.4 (emmamglass/ProbioticsAndWomensHealth), a genome-scale metabolic model of Streptococcus pseudopneumoniae IS7493. It holds 4 reactions and 5 genes.
The model file names no subsystems; reactions are grouped by the subsystem or pathway that their identifiers have in BiGG, VMH, KEGG or MetaCyc, so a group may be only a fragment of its pathway.
Gene identifiers with a prefix, such as dia:Dtpsy_1592, appear to be sequence matches in KEGG and can belong to other species.

reaction | equation | compartment | EC | gene rule | PMID
cis-1,3-Dichloropropene chlorohydrolase | cis-1,3-Dichloropropene + H2O <=> cis-3-Chloro-2-propene-1-ol + H+ + Cl- | cytosol | 3.8.1.5 | dia:Dtpsy_1592 | -
1,2-Dichloroethane halidohydrolase | Dutch liquid + H2O <=> 2-Chloroethanol + H+ + Cl- | cytosol | 3.8.1.5 | dia:Dtpsy_1592 | -
trans-1,3-Dichloropropene chlorohydrolase | trans-1,3-Dichloropropene + H2O <=> trans-3-Chloro-2-propene-1-ol + H+ + Cl- | cytosol | 3.8.1.5 | dia:Dtpsy_1592 | -
cis-3-Chloro-2-propene-1-ol:NAD+ oxidoreductase | NAD + cis-3-Chloro-2-propene-1-ol <=> cis-3-Chloroallyl aldehyde + NADH + H+ | cytosol | 1.1.1.1 | std:SPPN_02165 or std:SPPN_10360 or std:SPPN_10495 or std:SPPN_09525 | -

Genes: dia:Dtpsy_1592, std:SPPN_02165, std:SPPN_10360, std:SPPN_10495, std:SPPN_09525